# Valine, leucine and isoleucine biosynthesis - Burkholderia multivorans ATCC 17616 (JGI)
KEGG pathway bmu00290
Organism: Burkholderia multivorans ATCC 17616 (JGI) (Prokaryotes > Bacteria > Betaproteobacteria > Burkholderia)
Projected from a reference pathway through KEGG orthologs, so not all of it need apply to this organism.
Class: Metabolism > Amino acid metabolism

Valine/isoleucine biosynthesis, pyruvate => valine / 2-oxobutanoate => isoleucine (module M00019, complete in this genome)
(1) Pyruvate => (S)-2-Acetolactate. (S)-2-Acetolactate + CO2 <=> 2 Pyruvate (R00226, EC 2.2.1.6). Catalysed by acetolactate synthase I/II/III large subunit: Bmul_1013, Bmul_4950, Bmul_0136, Bmul_3990; acetolactate synthase I/III small subunit: Bmul_1014.
(2) (S)-2-Acetolactate <=> 3-Hydroxy-3-methyl-2-oxobutanoic acid (R05071, EC 1.1.1.86). Catalysed by ketol-acid reductoisomerase: Bmul_1015.
(3) 3-Hydroxy-3-methyl-2-oxobutanoic acid <=> (R)-2,3-Dihydroxy-3-methylbutanoate. (R)-2,3-Dihydroxy-3-methylbutanoate + NADP+ <=> 3-Hydroxy-3-methyl-2-oxobutanoic acid + NADPH + H+ (R04440, EC 1.1.1.86). Catalysed by ketol-acid reductoisomerase: Bmul_1015.
  Alternative to steps 2-3: (S)-2-Acetolactate => (R)-2,3-Dihydroxy-3-methylbutanoate. (R)-2,3-Dihydroxy-3-methylbutanoate + NADP+ <=> (S)-2-Acetolactate + NADPH + H+ (R04439, EC 1.1.1.86). Catalysed by ketol-acid reductoisomerase: Bmul_1015.
(4) (R)-2,3-Dihydroxy-3-methylbutanoate => 3-Methyl-2-oxobutanoic acid. (R)-2,3-Dihydroxy-3-methylbutanoate <=> 3-Methyl-2-oxobutanoic acid + H2O (R04441, EC 4.2.1.9). Catalysed by dihydroxy-acid dehydratase: Bmul_0832, Bmul_4452.
(5) 3-Methyl-2-oxobutanoic acid => L-Valine. L-Valine + 2-Oxoglutarate <=> 3-Methyl-2-oxobutanoic acid + L-Glutamate (R01214, EC 2.6.1.42). Catalysed by branched-chain amino acid aminotransferase: Bmul_0667.
(6) New starting compound: 2-Oxobutanoate => (S)-2-Aceto-2-hydroxybutanoate. Pyruvate + 2-Oxobutanoate <=> (S)-2-Aceto-2-hydroxybutanoate + CO2 (R08648, EC 2.2.1.6). Catalysed by acetolactate synthase I/II/III large subunit: Bmul_1013, Bmul_4950, Bmul_0136, Bmul_3990; acetolactate synthase I/III small subunit: Bmul_1014.
(7) (S)-2-Aceto-2-hydroxybutanoate <=> (R)-3-Hydroxy-3-methyl-2-oxopentanoate (R05069, EC 1.1.1.86). Catalysed by ketol-acid reductoisomerase: Bmul_1015.
(8) (R)-3-Hydroxy-3-methyl-2-oxopentanoate <=> (R)-2,3-Dihydroxy-3-methylpentanoate. (R)-2,3-Dihydroxy-3-methylpentanoate + NADP+ <=> (R)-3-Hydroxy-3-methyl-2-oxopentanoate + NADPH + H+ (R05068, EC 1.1.1.86). Catalysed by ketol-acid reductoisomerase: Bmul_1015.
(9) (R)-2,3-Dihydroxy-3-methylpentanoate => (S)-3-Methyl-2-oxopentanoic acid. (R)-2,3-Dihydroxy-3-methylpentanoate <=> (S)-3-Methyl-2-oxopentanoic acid + H2O (R05070, EC 4.2.1.9). Catalysed by dihydroxy-acid dehydratase: Bmul_0832, Bmul_4452.
(10) (S)-3-Methyl-2-oxopentanoic acid => L-Isoleucine. L-Isoleucine + 2-Oxoglutarate <=> (S)-3-Methyl-2-oxopentanoic acid + L-Glutamate (R02199, EC 2.6.1.42). Catalysed by branched-chain amino acid aminotransferase: Bmul_0667.

Leucine biosynthesis, 2-oxoisovalerate => 2-oxoisocaproate (module M00432, complete in this genome)
(1) 3-Methyl-2-oxobutanoic acid + Acetyl-CoA => alpha-Isopropylmalate. alpha-Isopropylmalate + CoA <=> Acetyl-CoA + 3-Methyl-2-oxobutanoic acid + H2O (R01213, EC 2.3.3.13). Catalysed by 2-isopropylmalate synthase: Bmul_1018, Bmul_0489.
(2) alpha-Isopropylmalate <=> (2R,3S)-3-Isopropylmalate. alpha-Isopropylmalate <=> 2-Isopropylmaleate + H2O (R03968, EC 4.2.1.33). Catalysed by 3-isopropylmalate/(R)-2-methylmalate dehydratase large subunit: Bmul_4630; 3-isopropylmalate/(R)-2-methylmalate dehydratase small subunit: Bmul_4628. Then: (2R,3S)-3-Isopropylmalate <=> 2-Isopropylmaleate + H2O (R04001, EC 4.2.1.33). Catalysed by 3-isopropylmalate/(R)-2-methylmalate dehydratase large subunit: Bmul_4630; 3-isopropylmalate/(R)-2-methylmalate dehydratase small subunit: Bmul_4628.
(3) (2R,3S)-3-Isopropylmalate => 4-Methyl-2-oxopentanoate. (2R,3S)-3-Isopropylmalate + NAD+ <=> (2S)-2-Isopropyl-3-oxosuccinate + NADH + H+ (R04426, EC 1.1.1.85). Catalysed by 3-isopropylmalate dehydrogenase: Bmul_4627. Then: 4-Methyl-2-oxopentanoate + CO2 <=> (2S)-2-Isopropyl-3-oxosuccinate (R01652). Non-enzymatic.

Isoleucine biosynthesis, pyruvate => 2-oxobutanoate (module M00535, partly present)
(1) Pyruvate => (R)-2-Methylmalate. Reaction R07399. No gene is listed for this step.
(2) (R)-2-Methylmalate => 2-Methylmaleate. (R)-2-Methylmalate <=> 2-Methylmaleate + H2O (R03896, EC 4.2.1.35). Catalysed by 3-isopropylmalate/(R)-2-methylmalate dehydratase large subunit: Bmul_4630; 3-isopropylmalate/(R)-2-methylmalate dehydratase small subunit: Bmul_4628.
(3) 2-Methylmaleate => D-erythro-3-Methylmalate. 2-Methylmaleate + H2O <=> D-erythro-3-Methylmalate (R03898, EC 4.2.1.35). Catalysed by 3-isopropylmalate/(R)-2-methylmalate dehydratase large subunit: Bmul_4630; 3-isopropylmalate/(R)-2-methylmalate dehydratase small subunit: Bmul_4628.
(4) D-erythro-3-Methylmalate => 2-Oxobutanoate. 2-Oxobutanoate + CO2 + NADH + H+ <=> D-erythro-3-Methylmalate + NAD+ (R00994, EC 1.1.1.85). Catalysed by 3-isopropylmalate dehydrogenase: Bmul_4627.

Further reactions
  L-Threonine => 2-Oxobutanoate. L-Threonine <=> 2-Oxobutanoate + Ammonia (R00996, EC 4.3.1.19). Catalysed by threonine dehydratase: Bmul_0562, Bmul_6145, Bmul_1325.
  3-Methyl-2-oxobutanoic acid <=> L-Valine. L-Valine + Pyruvate <=> 3-Methyl-2-oxobutanoic acid + L-Alanine (R01215, EC 2.6.1.66). Catalysed by alanine-synthesizing transaminase: Bmul_1418.
  L-Leucine <=> 4-Methyl-2-oxopentanoate. L-Leucine + 2-Oxoglutarate <=> 4-Methyl-2-oxopentanoate + L-Glutamate (R01090, EC 2.6.1.42). Catalysed by branched-chain amino acid aminotransferase: Bmul_0667.

Modules complete in this genome
  Valine/isoleucine biosynthesis, pyruvate => valine / 2-oxobutanoate => isoleucine (M00019)
  Isoleucine biosynthesis, threonine => 2-oxobutanoate => isoleucine (M00570)
  Leucine biosynthesis, 2-oxoisovalerate => 2-oxoisocaproate (M00432)
